AGORA2 Escherichia coli FDA504: Transport, periplasmatic (part 1 of 6)
Organism: Escherichia coli FDA504
1140 reactions.

reaction | equation | compartment | EC | gene rule | PMID
15DAPtex: 1,5-Diaminopentane diffusion extracellular to periplasm | 1,5-Diaminopentane [extracellular space] <-> 1,5-Diaminopentane [periplasm] | several | - | - | -
CADVtpp: Lysine/Cadaverine antiporter, periplasmatic | 1,5-Diaminopentane [cytosol] + H+ [periplasm] + L-lysine [periplasm] <-> 1,5-Diaminopentane [periplasm] + H+ [cytosol] + L-lysine [cytosol] | several | - | - | -
LYSt2rpp: L-lysine reversible transport via proton symport, periplasmatic | H+ [periplasm] + L-lysine [periplasm] <-> H+ [cytosol] + L-lysine [cytosol] | several | - | - | -
LYSt3pp: L-lysine transport out via proton antiport (cytoplasm to extracellular), periplasmatic | H+ [periplasm] + L-lysine [cytosol] -> H+ [cytosol] + L-lysine [periplasm] | several | - | - | -
LYS_Ltex: L-lysine diffusion extracellular to periplasm | L-lysine [extracellular space] <-> L-lysine [periplasm] | several | - | - | -
15DAPtpp: 1,5-Diaminopentane (cadaverine) export, periplasmatic | 1,5-Diaminopentane [cytosol] -> 1,5-Diaminopentane [periplasm] | several | - | - | -
1HIBUPGLU_Stex: 1-hydroxy S-ibuprofen-glucuronide diffusion extracellular to periplasm | 1-hydroxy S-ibuprofen-glucuronide [extracellular space] <-> 1-hydroxy S-ibuprofen-glucuronide [periplasm] | several | - | - | -
1HIBUPGLU_St2pp: Glucuronate transport in via proton symport (in),1-hydroxy S-ibuprofen-glucuronide, periplasmatic | 1-hydroxy S-ibuprofen-glucuronide [periplasm] + H+ [periplasm] -> 1-hydroxy S-ibuprofen-glucuronide [cytosol] + H+ [cytosol] | several | - | - | -
1HIBUP_Stepp: beta-glucuronidase reaction product export,1-hydroxy S-ibuprofen, periplasmatic | 1-hydroxy S-ibuprofen [cytosol] -> 1-hydroxy S-ibuprofen [periplasm] | several | - | - | -
1HIBUP_Stex: 1-hydroxy S-ibuprofen diffusion extracellular to periplasm | 1-hydroxy S-ibuprofen [extracellular space] <-> 1-hydroxy S-ibuprofen [periplasm] | several | - | - | -
1HMDGLUCtex: 1-OH-midazolam-glucuronide diffusion extracellular to periplasm | 1-OH-midazolam-glucuronide [extracellular space] <-> 1-OH-midazolam-glucuronide [periplasm] | several | - | - | -
1HMDGLUCt2pp: Glucuronate transport in via proton symport 1-OH-midazolam-glucuronide, periplasmatic | 1-OH-midazolam-glucuronide [periplasm] + H+ [periplasm] -> 1-OH-midazolam-glucuronide [cytosol] + H+ [cytosol] | several | - | - | -
1OHMDZtepp: beta-glucuronidase reaction product export 1-OH-midazolam, periplasmatic | 1-OH-midazolam [cytosol] -> 1-OH-midazolam [periplasm] | several | - | - | -
1OHMDZtex: 1-OH-midazolam diffusion extracellular to periplasm | 1-OH-midazolam [extracellular space] <-> 1-OH-midazolam [periplasm] | several | - | - | -
2DDGLCNtex: 2-Dehydro-3-deoxy-D-gluconate diffusion extracellular to periplasm | 2-Dehydro-3-deoxy-D-gluconate [extracellular space] <-> 2-Dehydro-3-deoxy-D-gluconate [periplasm] | several | - | - | -
DDGLCNt2rpp: 2-dehydro-3-deoxy-D-gluconate transport via proton symport, reversible, periplasmatic | 2-Dehydro-3-deoxy-D-gluconate [periplasm] + H+ [periplasm] <-> 2-Dehydro-3-deoxy-D-gluconate [cytosol] + H+ [cytosol] | several | - | - | -
2DMMQ8tex: 2-Demethylmenaquinone 8 diffusion extracellular to periplasm | 2-Demethylmenaquinone 8 [extracellular space] <-> 2-Demethylmenaquinone 8 [periplasm] | several | - | - | -
2DMMQ8abcpp: 2-Demethylmenaquinone 8 uptake via ABC transporter, periplasmatic | 2-Demethylmenaquinone 8 [periplasm] + ATP [cytosol] + H2O [cytosol] -> 2-Demethylmenaquinone 8 [cytosol] + ADP [cytosol] + H+ [cytosol] + phosphate [cytosol] | several | - | - | -
2HATVACIDGLUCtex: 2-hydroxy-atorvastatin-acyl-glucuronide diffusion extracellular to periplasm | 2-hydroxy-atorvastatin-acyl-glucuronide [extracellular space] <-> 2-hydroxy-atorvastatin-acyl-glucuronide [periplasm] | several | - | - | -
2HATVACIDGLUCt2pp: Glucuronate transport in via proton symport 2-hydroxy-atorvastatin-acyl-glucuronide, periplasmatic | 2-hydroxy-atorvastatin-acyl-glucuronide [periplasm] + H+ [periplasm] -> 2-hydroxy-atorvastatin-acyl-glucuronide [cytosol] + H+ [cytosol] | several | - | - | -
2HATVACIDtepp: beta-glucuronidase reaction product export 2-hydroxy-atorvastatin-acid / ortho-hydroxy-atorvastatin acid, periplasmatic | 2-hydroxy-atorvastatin-acid / ortho-hydroxy-atorvastatin acid [cytosol] -> 2-hydroxy-atorvastatin-acid / ortho-hydroxy-atorvastatin acid [periplasm] | several | - | - | -
2HATVACIDtex: 2-hydroxy-atorvastatin-acid / ortho-hydroxy-atorvastatin acid diffusion extracellular to periplasm | 2-hydroxy-atorvastatin-acid / ortho-hydroxy-atorvastatin acid [extracellular space] <-> 2-hydroxy-atorvastatin-acid / ortho-hydroxy-atorvastatin acid [periplasm] | several | - | - | -
2HATVLACGLUCtex: 2-hydroxy-atorvastatin-lactone-glucuronide diffusion extracellular to periplasm | 2-hydroxy-atorvastatin-lactone-glucuronide [extracellular space] <-> 2-hydroxy-atorvastatin-lactone-glucuronide [periplasm] | several | - | - | -
2HATVLACGLUCt2pp: Glucuronate transport in via proton symport 2-hydroxy-atorvastatin-lactone-glucuronide, periplasmatic | 2-hydroxy-atorvastatin-lactone-glucuronide [periplasm] + H+ [periplasm] -> 2-hydroxy-atorvastatin-lactone-glucuronide [cytosol] + H+ [cytosol] | several | - | - | -
2HATVLACtepp: beta-glucuronidase reaction product export 2-hydroxy-atorvastatin-lactone / ortho-hydroxy-atorvastatin lactone, periplasmatic | 2-hydroxy-atorvastatin-lactone / ortho-hydroxy-atorvastatin lactone [cytosol] -> 2-hydroxy-atorvastatin-lactone / ortho-hydroxy-atorvastatin lactone [periplasm] | several | - | - | -
2HATVLACtex: 2-hydroxy-atorvastatin-lactone / ortho-hydroxy-atorvastatin lactone diffusion extracellular to periplasm | 2-hydroxy-atorvastatin-lactone / ortho-hydroxy-atorvastatin lactone [extracellular space] <-> 2-hydroxy-atorvastatin-lactone / ortho-hydroxy-atorvastatin lactone [periplasm] | several | - | - | -
2HIBUPGLU_Stex: 2-hydroxy S-ibuprofen-glucuronide diffusion extracellular to periplasm | 2-hydroxy S-ibuprofen-glucuronide [extracellular space] <-> 2-hydroxy S-ibuprofen-glucuronide [periplasm] | several | - | - | -
2HIBUPGLU_St2pp: Glucuronate transport in via proton symport (in),2-hydroxy S-ibuprofen-glucuronide, periplasmatic | 2-hydroxy S-ibuprofen-glucuronide [periplasm] + H+ [periplasm] -> 2-hydroxy S-ibuprofen-glucuronide [cytosol] + H+ [cytosol] | several | - | - | -
2HIBUP_Stepp: beta-glucuronidase reaction product export,2-hydroxy-S-ibuprofen, periplasmatic | 2-hydroxy-S-ibuprofen [cytosol] -> 2-hydroxy-S-ibuprofen [periplasm] | several | - | - | -
2HIBUP_Stex: 2-hydroxy-S-ibuprofen diffusion extracellular to periplasm | 2-hydroxy-S-ibuprofen [extracellular space] <-> 2-hydroxy-S-ibuprofen [periplasm] | several | - | - | -
2OBUTtex: 2-Oxobutanoate diffusion extracellular to periplasm | 2-Oxobutanoate [extracellular space] <-> 2-Oxobutanoate [periplasm] | several | - | - | -
2OBUTt2rpp: 2-Oxobutanoate transport via proton symport, reversible, periplasmatic | 2-Oxobutanoate [periplasm] + H+ [periplasm] <-> 2-Oxobutanoate [cytosol] + H+ [cytosol] | several | - | - | -
2OH_CBZ_GLCtex: 2-Hydroxy Carbamazepine Glucuronide diffusion extracellular to periplasm | 2-Hydroxy Carbamazepine Glucuronide [extracellular space] <-> 2-Hydroxy Carbamazepine Glucuronide [periplasm] | several | - | - | -
2OH_CBZ_GLCt2pp: Glucuronate transport in via proton symport 2-Hydroxy Carbamazepine Glucuronide, periplasmatic | 2-Hydroxy Carbamazepine Glucuronide [periplasm] + H+ [periplasm] -> 2-Hydroxy Carbamazepine Glucuronide [cytosol] + H+ [cytosol] | several | - | - | -
2OH_CBZtepp: beta-glucuronidase reaction product export 2-Hydroxycarbamazepine, periplasmatic | 2-Hydroxycarbamazepine [cytosol] -> 2-Hydroxycarbamazepine [periplasm] | several | - | - | -
2OH_CBZtex: 2-Hydroxycarbamazepine diffusion extracellular to periplasm | 2-Hydroxycarbamazepine [extracellular space] <-> 2-Hydroxycarbamazepine [periplasm] | several | - | - | -
2OH_MTZ_GLCtex: 2-Hydroxymetronidazole Glucuronide diffusion extracellular to periplasm | 2-Hydroxymetronidazole Glucuronide [extracellular space] <-> 2-Hydroxymetronidazole Glucuronide [periplasm] | several | - | - | -
2OH_MTZ_GLCt2pp: Glucuronate transport in via proton symport 2-Hydroxymetronidazole Glucuronide, periplasmatic | 2-Hydroxymetronidazole Glucuronide [periplasm] + H+ [periplasm] -> 2-Hydroxymetronidazole Glucuronide [cytosol] + H+ [cytosol] | several | - | - | -
2OH_MTZtepp: beta-glucuronidase reaction product export 2-Hydroxymetronidazole, periplasmatic | 2-Hydroxymetronidazole [cytosol] -> 2-Hydroxymetronidazole [periplasm] | several | - | - | -
2OH_MTZtex: 2-Hydroxymetronidazole diffusion extracellular to periplasm | 2-Hydroxymetronidazole [extracellular space] <-> 2-Hydroxymetronidazole [periplasm] | several | - | - | -
34DHPHEtex: L-dopa diffusion extracellular to periplasm | L-dopa [extracellular space] <-> L-dopa [periplasm] | several | - | - | -
DOPA34DHPHEtpp: L-Dopa/Dopamine antiport, periplasmatic | L-dopa [periplasm] + Dopamine [cytosol] <-> L-dopa [cytosol] + Dopamine [periplasm] | several | - | - | -
DOPAtex: Dopamine diffusion extracellular to periplasm | Dopamine [extracellular space] <-> Dopamine [periplasm] | several | - | - | -
3HIBUPGLU_Stex: 3-hydroxy S-ibuprofen-glucuronide diffusion extracellular to periplasm | 3-hydroxy S-ibuprofen-glucuronide [extracellular space] <-> 3-hydroxy S-ibuprofen-glucuronide [periplasm] | several | - | - | -
3HIBUPGLU_St2pp: Glucuronate transport in via proton symport (in),3-hydroxy S-ibuprofen-glucuronide, periplasmatic | 3-hydroxy S-ibuprofen-glucuronide [periplasm] + H+ [periplasm] -> 3-hydroxy S-ibuprofen-glucuronide [cytosol] + H+ [cytosol] | several | - | - | -
3HIBUP_Stepp: beta-glucuronidase reaction product export,3-hydroxy S-ibuprofen, periplasmatic | 3-hydroxy S-ibuprofen [cytosol] -> 3-hydroxy S-ibuprofen [periplasm] | several | - | - | -
3HIBUP_Stex: 3-hydroxy S-ibuprofen diffusion extracellular to periplasm | 3-hydroxy S-ibuprofen [extracellular space] <-> 3-hydroxy S-ibuprofen [periplasm] | several | - | - | -
3MEACMPtepp: beta-glucuronidase reaction product export 3-methoxy-acetaminophen, periplasmatic | 3-methoxy-acetaminophen [cytosol] -> 3-methoxy-acetaminophen [periplasm] | several | - | - | -
3MEACMPtex: 3-methoxy-acetaminophen diffusion extracellular to periplasm | 3-methoxy-acetaminophen [extracellular space] <-> 3-methoxy-acetaminophen [periplasm] | several | - | - | -
3OH_CBZ_GLCtex: 3-Hydroxy Carbamazepine Glucuronide diffusion extracellular to periplasm | 3-Hydroxy Carbamazepine Glucuronide [extracellular space] <-> 3-Hydroxy Carbamazepine Glucuronide [periplasm] | several | - | - | -
3OH_CBZ_GLCt2pp: Glucuronate transport in via proton symport 3-Hydroxy Carbamazepine Glucuronide, periplasmatic | 3-Hydroxy Carbamazepine Glucuronide [periplasm] + H+ [periplasm] -> 3-Hydroxy Carbamazepine Glucuronide [cytosol] + H+ [cytosol] | several | - | - | -
3OH_CBZtepp: beta-glucuronidase reaction product export 3-Hydroxycarbamazepine, periplasmatic | 3-Hydroxycarbamazepine [cytosol] -> 3-Hydroxycarbamazepine [periplasm] | several | - | - | -
3OH_CBZtex: 3-Hydroxycarbamazepine diffusion extracellular to periplasm | 3-Hydroxycarbamazepine [extracellular space] <-> 3-Hydroxycarbamazepine [periplasm] | several | - | - | -
3OH_DLOR_GLCtex: 3-Hydroxydesloratadine Glucuronide diffusion extracellular to periplasm | 3-Hydroxydesloratadine Glucuronide [extracellular space] <-> 3-Hydroxydesloratadine Glucuronide [periplasm] | several | - | - | -
3OH_DLOR_GLCt2pp: Glucuronate transport in via proton symport 3-Hydroxydesloratadine Glucuronide, periplasmatic | 3-Hydroxydesloratadine Glucuronide [periplasm] + H+ [periplasm] -> 3-Hydroxydesloratadine Glucuronide [cytosol] + H+ [cytosol] | several | - | - | -
3OH_DLORtepp: beta-glucuronidase reaction product export 3-Hydroxydesloratadine, periplasmatic | 3-Hydroxydesloratadine [cytosol] -> 3-Hydroxydesloratadine [periplasm] | several | - | - | -
3OH_DLORtex: 3-Hydroxydesloratadine diffusion extracellular to periplasm | 3-Hydroxydesloratadine [extracellular space] <-> 3-Hydroxydesloratadine [periplasm] | several | - | - | -
3OH_MDEA_GLCtex: 3-Hydroxy N-Desethylamiodarone Glucuronide (3-Hydroxy_MDEA_Glc) (M15) diffusion extracellular to periplasm | 3-Hydroxy N-Desethylamiodarone Glucuronide (3-Hydroxy_MDEA_Glc) (M15) [extracellular space] <-> 3-Hydroxy N-Desethylamiodarone Glucuronide (3-Hydroxy_MDEA_Glc) (M15) [periplasm] | several | - | - | -
3OH_MDEA_GLCt2pp: Glucuronate transport in via proton symport 3-Hydroxy N-Desethylamiodarone Glucuronide (3-Hydroxy_MDEA_Glc) (M15), periplasmatic | 3-Hydroxy N-Desethylamiodarone Glucuronide (3-Hydroxy_MDEA_Glc) (M15) [periplasm] + H+ [periplasm] -> 3-Hydroxy N-Desethylamiodarone Glucuronide (3-Hydroxy_MDEA_Glc) (M15) [cytosol] + H+ [cytosol] | several | - | - | -
3OH_MDEAtepp: beta-glucuronidase reaction product export 3-Hydroxy N-Desethylamiodarone (3-Hydroxy_MDEA) (M8), periplasmatic | 3-Hydroxy N-Desethylamiodarone (3-Hydroxy_MDEA) (M8) [cytosol] -> 3-Hydroxy N-Desethylamiodarone (3-Hydroxy_MDEA) (M8) [periplasm] | several | - | - | -
3OH_MDEAtex: 3-Hydroxy N-Desethylamiodarone (3-Hydroxy_MDEA) (M8) diffusion extracellular to periplasm | 3-Hydroxy N-Desethylamiodarone (3-Hydroxy_MDEA) (M8) [extracellular space] <-> 3-Hydroxy N-Desethylamiodarone (3-Hydroxy_MDEA) (M8) [periplasm] | several | - | - | -
3OH_MXN_GLCtex: 3-Hydroxymorphinan O-Glucuronide diffusion extracellular to periplasm | 3-Hydroxymorphinan O-Glucuronide [extracellular space] <-> 3-Hydroxymorphinan O-Glucuronide [periplasm] | several | - | - | -
3OH_MXN_GLCt2pp: Glucuronate transport in via proton symport 3-Hydroxymorphinan O-Glucuronide, periplasmatic | 3-Hydroxymorphinan O-Glucuronide [periplasm] + H+ [periplasm] -> 3-Hydroxymorphinan O-Glucuronide [cytosol] + H+ [cytosol] | several | - | - | -
3OH_MXNtepp: beta-glucuronidase reaction product export 3-Hydroxymorphinan, periplasmatic | 3-Hydroxymorphinan [cytosol] -> 3-Hydroxymorphinan [periplasm] | several | - | - | -
3OH_MXNtex: 3-Hydroxymorphinan diffusion extracellular to periplasm | 3-Hydroxymorphinan [extracellular space] <-> 3-Hydroxymorphinan [periplasm] | several | - | - | -
4ABUTtex: 4-Aminobutanoate diffusion extracellular to periplasm | 4-Aminobutanoate [extracellular space] <-> 4-Aminobutanoate [periplasm] | several | - | - | -
ABUTt2pp: 4-aminobutyrate reversible transport in via proton symport, irreversible, periplasmatic | 4-Aminobutanoate [periplasm] + H+ [periplasm] -> 4-Aminobutanoate [cytosol] + H+ [cytosol] | several | - | - | -
GLUABUTt7pp: 4-aminobutyrate/glutamate antiport, periplasmatic | 4-Aminobutanoate [cytosol] + L-glutamate [periplasm] <-> 4-Aminobutanoate [periplasm] + L-glutamate [cytosol] | several | - | - | -
4ABZtex: 4-Aminobenzoate diffusion extracellular to periplasm | 4-Aminobenzoate [extracellular space] <-> 4-Aminobenzoate [periplasm] | several | - | - | -
4ABZt2pp: 4-aminobenzoic acid transport via proton symport, periplasmatic | 4-Aminobenzoate [periplasm] + H+ [periplasm] -> 4-Aminobenzoate [cytosol] + H+ [cytosol] | several | - | - | -
4DH_TPNO_1GLCtex: 4-Dehydroxytempol 1-O-Glucuronide diffusion extracellular to periplasm | 4-Dehydroxytempol 1-O-Glucuronide [extracellular space] <-> 4-Dehydroxytempol 1-O-Glucuronide [periplasm] | several | - | - | -
4DH_TPNO_1GLCt2pp: Glucuronate transport in via proton symport 4-Dehydroxytempol 1-O-Glucuronide, periplasmatic | 4-Dehydroxytempol 1-O-Glucuronide [periplasm] + H+ [periplasm] -> 4-Dehydroxytempol 1-O-Glucuronide [cytosol] + H+ [cytosol] | several | - | - | -
4DH_TPNOtepp: beta-glucuronidase reaction product export 4-Dehydroxytempol, periplasmatic | 4-Dehydroxytempol [cytosol] -> 4-Dehydroxytempol [periplasm] | several | - | - | -
4DH_TPNOtex: 4-Dehydroxytempol diffusion extracellular to periplasm | 4-Dehydroxytempol [extracellular space] <-> 4-Dehydroxytempol [periplasm] | several | - | - | -
4HMDGLUCtex: 4-OH-midazolam-glucuronide diffusion extracellular to periplasm | 4-OH-midazolam-glucuronide [extracellular space] <-> 4-OH-midazolam-glucuronide [periplasm] | several | - | - | -
4HMDGLUCt2pp: Glucuronate transport in via proton symport 4-OH-midazolam-glucuronide, periplasmatic | 4-OH-midazolam-glucuronide [periplasm] + H+ [periplasm] -> 4-OH-midazolam-glucuronide [cytosol] + H+ [cytosol] | several | - | - | -
4OHMDZtepp: beta-glucuronidase reaction product export 4-OH-midazolam, periplasmatic | 4-OH-midazolam [cytosol] -> 4-OH-midazolam [periplasm] | several | - | - | -
4OHMDZtex: 4-OH-midazolam diffusion extracellular to periplasm | 4-OH-midazolam [extracellular space] <-> 4-OH-midazolam [periplasm] | several | - | - | -
4OH_DCF_GLCtex: 4-Hydroxydiclofenac Glucuronide diffusion extracellular to periplasm | 4-Hydroxydiclofenac Glucuronide [extracellular space] <-> 4-Hydroxydiclofenac Glucuronide [periplasm] | several | - | - | -
4OH_DCF_GLCt2pp: Glucuronate transport in via proton symport 4-Hydroxydiclofenac Glucuronide, periplasmatic | 4-Hydroxydiclofenac Glucuronide [periplasm] + H+ [periplasm] -> 4-Hydroxydiclofenac Glucuronide [cytosol] + H+ [cytosol] | several | - | - | -
4OH_DCFtepp: beta-glucuronidase reaction product export 4-Hydroxydiclofenac, periplasmatic | 4-Hydroxydiclofenac [cytosol] -> 4-Hydroxydiclofenac [periplasm] | several | - | - | -
4OH_DCFtex: 4-Hydroxydiclofenac diffusion extracellular to periplasm | 4-Hydroxydiclofenac [extracellular space] <-> 4-Hydroxydiclofenac [periplasm] | several | - | - | -
4OH_KP_GLCtex: 4-Hydroxybenzyl Ketoprofen Glucuronide diffusion extracellular to periplasm | 4-Hydroxybenzyl Ketoprofen Glucuronide [extracellular space] <-> 4-Hydroxybenzyl Ketoprofen Glucuronide [periplasm] | several | - | - | -
4OH_KP_GLCt2pp: Glucuronate transport in via proton symport 4-Hydroxybenzyl Ketoprofen Glucuronide, periplasmatic | 4-Hydroxybenzyl Ketoprofen Glucuronide [periplasm] + H+ [periplasm] -> 4-Hydroxybenzyl Ketoprofen Glucuronide [cytosol] + H+ [cytosol] | several | - | - | -
4OH_KPtepp: beta-glucuronidase reaction product export 4-Hydroxybenzyl Ketoprofen, periplasmatic | 4-Hydroxybenzyl Ketoprofen [cytosol] -> 4-Hydroxybenzyl Ketoprofen [periplasm] | several | - | - | -
4OH_KPtex: 4-Hydroxybenzyl Ketoprofen diffusion extracellular to periplasm | 4-Hydroxybenzyl Ketoprofen [extracellular space] <-> 4-Hydroxybenzyl Ketoprofen [periplasm] | several | - | - | -
4OH_LEVOLE_GLCtex: 4-Hydroxy Levamisole Glucuronide diffusion extracellular to periplasm | 4-Hydroxy Levamisole Glucuronide [extracellular space] <-> 4-Hydroxy Levamisole Glucuronide [periplasm] | several | - | - | -
4OH_LEVOLE_GLCt2pp: Glucuronate transport in via proton symport 4-Hydroxy Levamisole Glucuronide, periplasmatic | 4-Hydroxy Levamisole Glucuronide [periplasm] + H+ [periplasm] -> 4-Hydroxy Levamisole Glucuronide [cytosol] + H+ [cytosol] | several | - | - | -
4OH_LEVOLEtepp: beta-glucuronidase reaction product export 4-Hydroxy Levamisole (M1), periplasmatic | 4-Hydroxy Levamisole (M1) [cytosol] -> 4-Hydroxy Levamisole (M1) [periplasm] | several | - | - | -
4OH_LEVOLEtex: 4-Hydroxy Levamisole (M1) diffusion extracellular to periplasm | 4-Hydroxy Levamisole (M1) [extracellular space] <-> 4-Hydroxy Levamisole (M1) [periplasm] | several | - | - | -
4OH_METH_GLCtex: 4-Hydroxymethamphetamine Glucuronide diffusion extracellular to periplasm | 4-Hydroxymethamphetamine Glucuronide [extracellular space] <-> 4-Hydroxymethamphetamine Glucuronide [periplasm] | several | - | - | -
4OH_METH_GLCt2pp: Glucuronate transport in via proton symport 4-Hydroxymethamphetamine Glucuronide, periplasmatic | 4-Hydroxymethamphetamine Glucuronide [periplasm] + H+ [periplasm] -> 4-Hydroxymethamphetamine Glucuronide [cytosol] + H+ [cytosol] | several | - | - | -
4OH_METHtepp: beta-glucuronidase reaction product export 4-Hydroxymethamphetamine, periplasmatic | 4-Hydroxymethamphetamine [cytosol] -> 4-Hydroxymethamphetamine [periplasm] | several | - | - | -
4OH_METHtex: 4-Hydroxymethamphetamine diffusion extracellular to periplasm | 4-Hydroxymethamphetamine [extracellular space] <-> 4-Hydroxymethamphetamine [periplasm] | several | - | - | -
4OH_PROPL_GLCtex: 4-Hydroxypropranolol Glucuronide diffusion extracellular to periplasm | 4-Hydroxypropranolol Glucuronide [extracellular space] <-> 4-Hydroxypropranolol Glucuronide [periplasm] | several | - | - | -
4OH_PROPL_GLCt2pp: Glucuronate transport in via proton symport 4-Hydroxypropranolol Glucuronide, periplasmatic | 4-Hydroxypropranolol Glucuronide [periplasm] + H+ [periplasm] -> 4-Hydroxypropranolol Glucuronide [cytosol] + H+ [cytosol] | several | - | - | -
4OH_PROPLtepp: beta-glucuronidase reaction product export 4-Hydroxypropanolol, periplasmatic | 4-Hydroxypropanolol [cytosol] -> 4-Hydroxypropanolol [periplasm] | several | - | - | -
4OH_PROPLtex: 4-Hydroxypropanolol diffusion extracellular to periplasm | 4-Hydroxypropanolol [extracellular space] <-> 4-Hydroxypropanolol [periplasm] | several | - | - | -
4OH_TRZ_GLCtex: 4-Hydroxy Triazolam Glucuronide diffusion extracellular to periplasm | 4-Hydroxy Triazolam Glucuronide [extracellular space] <-> 4-Hydroxy Triazolam Glucuronide [periplasm] | several | - | - | -
4OH_TRZ_GLCt2pp: Glucuronate transport in via proton symport 4-Hydroxy Triazolam Glucuronide, periplasmatic | 4-Hydroxy Triazolam Glucuronide [periplasm] + H+ [periplasm] -> 4-Hydroxy Triazolam Glucuronide [cytosol] + H+ [cytosol] | several | - | - | -
4OH_TRZtepp: beta-glucuronidase reaction product export 4-Hydroxytriazolam, periplasmatic | 4-Hydroxytriazolam [cytosol] -> 4-Hydroxytriazolam [periplasm] | several | - | - | -
4OH_TRZtex: 4-Hydroxytriazolam diffusion extracellular to periplasm | 4-Hydroxytriazolam [extracellular space] <-> 4-Hydroxytriazolam [periplasm] | several | - | - | -
4OH_VCZ_GLCtex: 4-Hydroxyvoriconazole Glucuronide diffusion extracellular to periplasm | 4-Hydroxyvoriconazole Glucuronide [extracellular space] <-> 4-Hydroxyvoriconazole Glucuronide [periplasm] | several | - | - | -
4OH_VCZ_GLCt2pp: Glucuronate transport in via proton symport 4-Hydroxyvoriconazole Glucuronide, periplasmatic | 4-Hydroxyvoriconazole Glucuronide [periplasm] + H+ [periplasm] -> 4-Hydroxyvoriconazole Glucuronide [cytosol] + H+ [cytosol] | several | - | - | -
4OH_VCZtepp: beta-glucuronidase reaction product export 4-Hydroxyvoriconazole, periplasmatic | 4-Hydroxyvoriconazole [cytosol] -> 4-Hydroxyvoriconazole [periplasm] | several | - | - | -
4OH_VCZtex: 4-Hydroxyvoriconazole diffusion extracellular to periplasm | 4-Hydroxyvoriconazole [extracellular space] <-> 4-Hydroxyvoriconazole [periplasm] | several | - | - | -
5ASAtex: 5-aminosalicylic acid (Mesalamine) diffusion extracellular to periplasm | 5-Aminosalicylic Acid (Mesalamine) [extracellular space] <-> 5-Aminosalicylic Acid (Mesalamine) [periplasm] | several | - | - | -
5ASAppp: 5-aminosalicylic acid permease, periplasmatic | 5-Aminosalicylic Acid (Mesalamine) [periplasm] <-> 5-Aminosalicylic Acid (Mesalamine) [cytosol] | several | - | - | -
5FURAtex: 5-Fluorouracil diffusion extracellular to periplasm | 5-Fluorouracil [extracellular space] <-> 5-Fluorouracil [periplasm] | several | - | - | -
5FURAtpp: 5-Fluorouracil transport via Faciliated Diffusion, periplasmatic | 5-Fluorouracil [periplasm] <-> 5-Fluorouracil [cytosol] | several | - | - | -
5MTHFtex: 5-Methyltetrahydrofolate diffusion extracellular to periplasm | 5-Methyltetrahydrofolate [extracellular space] <-> 5-Methyltetrahydrofolate [periplasm] | several | - | - | -
5OHFVSGLUtex: 5-hydroxy-fluvastatin-glucuronide diffusion extracellular to periplasm | 5-hydroxy-fluvastatin-glucuronide [extracellular space] <-> 5-hydroxy-fluvastatin-glucuronide [periplasm] | several | - | - | -
5OHFVSGLUt2pp: Glucuronate transport in via proton symport 5-hydroxy-fluvastatin-glucuronide, periplasmatic | 5-hydroxy-fluvastatin-glucuronide [periplasm] + H+ [periplasm] -> 5-hydroxy-fluvastatin-glucuronide [cytosol] + H+ [cytosol] | several | - | - | -
5OHFVStepp: beta-glucuronidase reaction product export 5-hydroxy-fluvastatin, periplasmatic | 5-hydroxy-fluvastatin [cytosol] -> 5-hydroxy-fluvastatin [periplasm] | several | - | - | -
5OHFVStex: 5-hydroxy-fluvastatin diffusion extracellular to periplasm | 5-hydroxy-fluvastatin [extracellular space] <-> 5-hydroxy-fluvastatin [periplasm] | several | - | - | -
5OH_SULFP_GLCtex: 5-Hydroxy-Sulfapyridine-O-Glucuronide diffusion extracellular to periplasm | 5-Hydroxy-Sulfapyridine-O-Glucuronide [extracellular space] <-> 5-Hydroxy-Sulfapyridine-O-Glucuronide [periplasm] | several | - | - | -
5OH_SULFP_GLCt2pp: Glucuronate transport in via proton symport 5-Hydroxy-Sulfapyridine-O-Glucuronide, periplasmatic | 5-Hydroxy-Sulfapyridine-O-Glucuronide [periplasm] + H+ [periplasm] -> 5-Hydroxy-Sulfapyridine-O-Glucuronide [cytosol] + H+ [cytosol] | several | - | - | -
5OH_SULFPtepp: beta-glucuronidase reaction product export 5-Hydroxy-Sulfapyridine, periplasmatic | 5-Hydroxy-Sulfapyridine [cytosol] -> 5-Hydroxy-Sulfapyridine [periplasm] | several | - | - | -
5OH_SULFPtex: 5-Hydroxy-Sulfapyridine diffusion extracellular to periplasm | 5-Hydroxy-Sulfapyridine [extracellular space] <-> 5-Hydroxy-Sulfapyridine [periplasm] | several | - | - | -
6BHGLZGLCtex: 6-beta-OH-gliclazide-glucuronide diffusion extracellular to periplasm | 6-beta-OH-gliclazide-glucuronide [extracellular space] <-> 6-beta-OH-gliclazide-glucuronide [periplasm] | several | - | - | -
6BHGLZGLCt2pp: Glucuronate transport in via proton symport 6-beta-OH-gliclazide-glucuronide, periplasmatic | 6-beta-OH-gliclazide-glucuronide [periplasm] + H+ [periplasm] -> 6-beta-OH-gliclazide-glucuronide [cytosol] + H+ [cytosol] | several | - | - | -
6BHGLZtepp: beta-glucuronidase reaction product export 6-beta-OH-gliclazide, periplasmatic | 6-beta-OH-gliclazide [cytosol] -> 6-beta-OH-gliclazide [periplasm] | several | - | - | -
6BHGLZtex: 6-beta-OH-gliclazide diffusion extracellular to periplasm | 6-beta-OH-gliclazide [extracellular space] <-> 6-beta-OH-gliclazide [periplasm] | several | - | - | -
6OHFVSGLUtex: 6-hydroxy-fluvastatin-glucuronide diffusion extracellular to periplasm | 6-hydroxy-fluvastatin-glucuronide [extracellular space] <-> 6-hydroxy-fluvastatin-glucuronide [periplasm] | several | - | - | -
6OHFVSGLUt2pp: Glucuronate transport in via proton symport 6-hydroxy-fluvastatin-glucuronide, periplasmatic | 6-hydroxy-fluvastatin-glucuronide [periplasm] + H+ [periplasm] -> 6-hydroxy-fluvastatin-glucuronide [cytosol] + H+ [cytosol] | several | - | - | -
6OHFVStepp: beta-glucuronidase reaction product export 6-hydroxy-fluvastatin, periplasmatic | 6-hydroxy-fluvastatin [cytosol] -> 6-hydroxy-fluvastatin [periplasm] | several | - | - | -
6OHFVStex: 6-hydroxy-fluvastatin diffusion extracellular to periplasm | 6-hydroxy-fluvastatin [extracellular space] <-> 6-hydroxy-fluvastatin [periplasm] | several | - | - | -
7A_CZPtex: 7-Aminoclonazepam diffusion extracellular to periplasm | 7-Aminoclonazepam [extracellular space] <-> 7-Aminoclonazepam [periplasm] | several | - | - | -
7BHGLZGLCtex: 7-beta-OH-gliclazide-glucuronide diffusion extracellular to periplasm | 7-beta-OH-gliclazide-glucuronide [extracellular space] <-> 7-beta-OH-gliclazide-glucuronide [periplasm] | several | - | - | -
7BHGLZGLCt2pp: Glucuronate transport in via proton symport (in),7-beta-OH-gliclazide-glucuronide, periplasmatic | 7-beta-OH-gliclazide-glucuronide [periplasm] + H+ [periplasm] -> 7-beta-OH-gliclazide-glucuronide [cytosol] + H+ [cytosol] | several | - | - | -
7BHGLZtepp: beta-glucuronidase reaction product export,7-beta-OH-gliclazide, periplasmatic | 7-beta-OH-gliclazide [cytosol] -> 7-beta-OH-gliclazide [periplasm] | several | - | - | -
7BHGLZtex: 7-beta-OH-gliclazide diffusion extracellular to periplasm | 7-beta-OH-gliclazide [extracellular space] <-> 7-beta-OH-gliclazide [periplasm] | several | - | - | -
7DHCDCHOLtex: 7-Dehydrochenodeoxycholate diffusion extracellular to periplasm | 7-Dehydrochenodeoxycholate [extracellular space] <-> 7-Dehydrochenodeoxycholate [periplasm] | several | - | - | -
7OCHOLATEtex: 3alpha,12alpha-Dihydroxy-7-oxo-5beta-cholanate diffusion extracellular to periplasm | 3alpha,12alpha-Dihydroxy-7-oxo-5beta-cholanate [extracellular space] <-> 3alpha,12alpha-Dihydroxy-7-oxo-5beta-cholanate [periplasm] | several | - | - | -
BIACt4pp: Bile acid transport, 7-Dehydrocholate, periplasmatic | 3alpha,12alpha-Dihydroxy-7-oxo-5beta-cholanate [periplasm] + H+ [periplasm] <-> 3alpha,12alpha-Dihydroxy-7-oxo-5beta-cholanate [cytosol] + H+ [cytosol] | several | - | - | -
7OH_EFV_GLCtex: 7-hydroxy-Efavirenz Glucuronide diffusion extracellular to periplasm | 7-hydroxy-Efavirenz Glucuronide [extracellular space] <-> 7-hydroxy-Efavirenz Glucuronide [periplasm] | several | - | - | -
7OH_EFV_GLCt2pp: Glucuronate transport in via proton symport 7-hydroxy-Efavirenz Glucuronide, periplasmatic | 7-hydroxy-Efavirenz Glucuronide [periplasm] + H+ [periplasm] -> 7-hydroxy-Efavirenz Glucuronide [cytosol] + H+ [cytosol] | several | - | - | -
7OH_EFVtepp: beta-glucuronidase reaction product export 7-hydroxy-Efavirenz, periplasmatic | 7-hydroxy-Efavirenz [cytosol] -> 7-hydroxy-Efavirenz [periplasm] | several | - | - | -
7OH_EFVtex: 7-hydroxy-Efavirenz diffusion extracellular to periplasm | 7-hydroxy-Efavirenz [extracellular space] <-> 7-hydroxy-Efavirenz [periplasm] | several | - | - | -
814DIOH_EFV_GLCtex: 8,14-Dihydroxyefavirenz Glucuronide diffusion extracellular to periplasm | 8,14-Dihydroxyefavirenz Glucuronide [extracellular space] <-> 8,14-Dihydroxyefavirenz Glucuronide [periplasm] | several | - | - | -
814DIOH_EFV_GLCt2pp: Glucuronate transport in via proton symport 8 14-Dihydroxyefavirenz Glucuronide, periplasmatic | 8,14-Dihydroxyefavirenz Glucuronide [periplasm] + H+ [periplasm] -> 8,14-Dihydroxyefavirenz Glucuronide [cytosol] + H+ [cytosol] | several | - | - | -
814DIOH_EFVtepp: beta-glucuronidase reaction product export 8 14-Dihydroxyefavirenz, periplasmatic | 8,14-Dihydroxyefavirenz [cytosol] -> 8,14-Dihydroxyefavirenz [periplasm] | several | - | - | -
814DIOH_EFVtex: 8,14-Dihydroxyefavirenz diffusion extracellular to periplasm | 8,14-Dihydroxyefavirenz [extracellular space] <-> 8,14-Dihydroxyefavirenz [periplasm] | several | - | - | -
8OH_EFV_GLCtex: 8-hydroxy-Efavirenz Glucuronide diffusion extracellular to periplasm | 8-hydroxy-Efavirenz Glucuronide [extracellular space] <-> 8-hydroxy-Efavirenz Glucuronide [periplasm] | several | - | - | -
8OH_EFV_GLCt2pp: Glucuronate transport in via proton symport 8-hydroxy-Efavirenz Glucuronide, periplasmatic | 8-hydroxy-Efavirenz Glucuronide [periplasm] + H+ [periplasm] -> 8-hydroxy-Efavirenz Glucuronide [cytosol] + H+ [cytosol] | several | - | - | -
8OH_EFVtepp: beta-glucuronidase reaction product export 8-hydroxy-Efavirenz, periplasmatic | 8-hydroxy-Efavirenz [cytosol] -> 8-hydroxy-Efavirenz [periplasm] | several | - | - | -
8OH_EFVtex: 8-hydroxy-Efavirenz diffusion extracellular to periplasm | 8-hydroxy-Efavirenz [extracellular space] <-> 8-hydroxy-Efavirenz [periplasm] | several | - | - | -
AC5ASAppp: N-Acetyl-5-Aminosalicylic Acid permease, periplasmatic | N-Acetyl-5-Aminosalicylic Acid [cytosol] <-> N-Acetyl-5-Aminosalicylic Acid [periplasm] | several | - | - | -
AC5ASAtex: N-Acetyl-5-Aminosalicylic Acid diffusion extracellular to periplasm | N-Acetyl-5-Aminosalicylic Acid [extracellular space] <-> N-Acetyl-5-Aminosalicylic Acid [periplasm] | several | - | - | -
ACALDtex: acetaldehyde diffusion extracellular to periplasm | Acetaldehyde [extracellular space] <-> Acetaldehyde [periplasm] | several | - | - | -
ACALDtpp: Acetaldehyde Reversible Transport, periplasmatic | Acetaldehyde [periplasm] <-> Acetaldehyde [cytosol] | several | - | - | -
ACGAMtex: N-acetyl-D-glucosamine diffusion extracellular to periplasm | N-acetyl-D-glucosamine [extracellular space] <-> N-acetyl-D-glucosamine [periplasm] | several | - | - | -
ACGAptspp: N-Acetyl-D-glucosamine transport via PEP:Pyr PTS, periplasmatic | N-acetyl-D-glucosamine [periplasm] + Phosphoenolpyruvate [cytosol] -> N-acetyl-D-glucosamine 6-phosphate(2-) [cytosol] + Pyruvate [cytosol] | several | - | - | -
ACISNZDppp: N-Acetylisoniazid permease, periplasmatic | N-Acetylisoniazid [cytosol] <-> N-Acetylisoniazid [periplasm] | several | - | - | -
ACISNZDtex: N-Acetylisoniazid diffusion extracellular to periplasm | N-Acetylisoniazid [extracellular space] <-> N-Acetylisoniazid [periplasm] | several | - | - | -
ACMPGLUtex: Acetaminophen glucuronide diffusion extracellular to periplasm | Acetaminophen glucuronide [extracellular space] <-> Acetaminophen glucuronide [periplasm] | several | - | - | -
ACMPGLUt2pp: Glucuronate transport in via proton symport Acetaminophen glucuronide, periplasmatic | Acetaminophen glucuronide [periplasm] + H+ [periplasm] -> Acetaminophen glucuronide [cytosol] + H+ [cytosol] | several | - | - | -
ACMP_GLCtex: Acetaminophen Glucuronide diffusion extracellular to periplasm | Acetaminophen Glucuronide [extracellular space] <-> Acetaminophen Glucuronide [periplasm] | several | - | - | -
ACMP_GLCt2pp: Glucuronate transport in via proton symport Acetaminophen Glucuronide, periplasmatic | Acetaminophen Glucuronide [periplasm] + H+ [periplasm] -> Acetaminophen Glucuronide [cytosol] + H+ [cytosol] | several | - | - | -
ACMPtepp: beta-glucuronidase reaction product export Acetaminophen, periplasmatic | acetaminophen/ paracetamol [cytosol] -> acetaminophen/ paracetamol [periplasm] | several | - | - | -
ACMPtex: acetaminophen/ paracetamol diffusion extracellular to periplasm | acetaminophen/ paracetamol [extracellular space] <-> acetaminophen/ paracetamol [periplasm] | several | - | - | -
AC_AMN_B_GLY_GLCtex: Acetyl 4-Aminobenzoylglycine Glucuronide diffusion extracellular to periplasm | Acetyl 4-Aminobenzoylglycine Glucuronide [extracellular space] <-> Acetyl 4-Aminobenzoylglycine Glucuronide [periplasm] | several | - | - | -
AC_AMN_B_GLY_GLCt2pp: Glucuronate transport in via proton symport Acetyl 4-Aminobenzoylglycine Glucuronide, periplasmatic | Acetyl 4-Aminobenzoylglycine Glucuronide [periplasm] + H+ [periplasm] -> Acetyl 4-Aminobenzoylglycine Glucuronide [cytosol] + H+ [cytosol] | several | - | - | -
AC_AMN_B_GLYtepp: beta-glucuronidase reaction product export Acetyl 4-Aminobenzoylglycine, periplasmatic | Acetyl 4-Aminobenzoylglycine [cytosol] -> Acetyl 4-Aminobenzoylglycine [periplasm] | several | - | - | -
AC_AMN_B_GLYtex: Acetyl 4-Aminobenzoylglycine diffusion extracellular to periplasm | Acetyl 4-Aminobenzoylglycine [extracellular space] <-> Acetyl 4-Aminobenzoylglycine [periplasm] | several | - | - | -
ACtex: acetate diffusion extracellular to periplasm | Acetate [extracellular space] <-> Acetate [periplasm] | several | - | - | -
ACtrpp: acetate transporter, periplasmatic | Acetate [periplasm] <-> Acetate [cytosol] | several | - | - | -
ADNtex: Adenosine diffusion extracellular to periplasm | Adenosine [extracellular space] <-> Adenosine [periplasm] | several | - | - | -
ADNCNT3tcpp: Adenosine Transport Cnt3, periplasmatic | Adenosine [periplasm] + H+ [periplasm] <-> Adenosine [cytosol] + H+ [cytosol] | several | - | - | -
ADOCBLtex: Adenosylcobalamin diffusion extracellular to periplasm | Adenosylcobalamin [extracellular space] <-> Adenosylcobalamin [periplasm] | several | - | - | -
ADOCBLabcpp: Adenosylcobalamin transport via ABC system, periplasmatic | Adenosylcobalamin [periplasm] + ATP [cytosol] + H2O [cytosol] -> Adenosylcobalamin [cytosol] + ADP [cytosol] + H+ [cytosol] + phosphate [cytosol] | several | - | - | -
CBLTDepp: Release of B12 by SIMPle Diffusion, periplasmatic | Adenosylcobalamin [cytosol] -> Adenosylcobalamin [periplasm] | several | - | - | -
AKGtex: 2-Oxoglutarate diffusion extracellular to periplasm | 2-Oxoglutarate [extracellular space] <-> 2-Oxoglutarate [periplasm] | several | - | - | -
AKGt2rpp: 2-oxoglutarate reversible transport via symport, periplasmatic | 2-Oxoglutarate [periplasm] + H+ [periplasm] <-> 2-Oxoglutarate [cytosol] + H+ [cytosol] | several | - | - | -
ALAASPtex: L-alanyl-L-aspartate diffusion extracellular to periplasm | L-alanyl-L-aspartate [extracellular space] <-> L-alanyl-L-aspartate [periplasm] | several | - | - | -
ALAASPabcpp: L-alanyl-L-aspartate transport via ABC system, periplasmatic | L-alanyl-L-aspartate [periplasm] + ATP [cytosol] + H2O [cytosol] -> ADP [cytosol] + L-alanyl-L-aspartate [cytosol] + H+ [cytosol] + phosphate [cytosol] | several | - | - | -